A KEGG organism pathway
Organism: Actinomyces sp. oral taxon 897 (Prokaryotes > Bacteria > Actinomycetota > Actinomyces)
Projected from a reference pathway through KEGG orthologs, so not all of it need apply to this organism.

[Reactions]
- L-Tyrosine <=> 3-(4-Hydroxyphenyl)pyruvate. L-Tyrosine + 2-Oxoglutarate <=> 3-(4-Hydroxyphenyl)pyruvate + L-Glutamate (R00734, EC 2.6.1.1, 2.6.1.9). Catalysed by aspartate aminotransferase: C3V41_07145; histidinol-phosphate aminotransferase: hisC (C3V41_09105), C3V41_02140.
- Prephenate => 3-(4-Hydroxyphenyl)pyruvate. Prephenate + NAD+ <=> 3-(4-Hydroxyphenyl)pyruvate + CO2 + NADH + H+ (R01728, EC 1.3.1.12). Catalysed by prephenate dehydrogenase: C3V41_03315.

The pathway described above: Novobiocin biosynthesis - Actinomyces sp. oral taxon 897
KEGG pathway acto00401
Class: Metabolism > Biosynthesis of other secondary metabolites
